EMBL GEMs Succinivibrio dextrinosolvens DSM 3072: Fructose and mannose metabolism
Organism: Succinivibrio dextrinosolvens DSM 3072
3 reactions and 4 genes.
The model file names no subsystems; reactions are grouped by the subsystem or pathway that their identifiers have in BiGG, VMH, KEGG or MetaCyc, so a group may be only a fragment of its pathway.

1. D Fructose 1 phosphate D glyceraldehyde 3 phosphate lyase, EC 4.1.2.13
   D-Fructose 1-phosphate ⇌ Dihydroxyacetone phosphate + D-Glyceraldehyde  (cytosol)
   Genes: WP_078929387.1

2. Mannose 1 phosphate guanylyltransferase, EC 2.7.7.13
   GTP + H+ + D-Mannose 1-phosphate → GDP-D-mannose + Diphosphate  (cytosol)
   Genes: WP_078928749.1 or WP_078928914.1

3. D sorbitol dehydrogenase  D fructose producing, EC 1.1.1.15
   NAD+ + D-Sorbitol → D-Fructose + H+ + NADH  (cytosol)
   Genes: WP_078927779.1

Genes: WP_078929387.1, WP_078928749.1, WP_078928914.1, WP_078927779.1